KBase model GCF_000016085.1: Arginine and proline metabolism
Organism: Chlorobium phaeovibrioides DSM 265
14 reactions and 10 genes.
The model file names no subsystems; reactions are grouped by the subsystem or pathway that their identifiers have in BiGG, VMH, KEGG or MetaCyc, so a group may be only a fragment of its pathway.

1. N2-Acetyl-L-ornithine:2-oxoglutarate aminotransferase (rxn01637_c0), EC 2.6.1.11
   2-Oxoglutarate + N-Acetylornithine ⇌ L-Glutamate + 2-Acetamido-5-oxopentanoate  (cytosol)
   Genes: CVIB_RS07100

2. ATP:L-glutamate 5-phosphotransferase (rxn00179_c0), EC 2.7.2.11
   ATP + L-Glutamate ⇌ ADP + L-Glutamyl 5-phosphate  (cytosol)
   Genes: CVIB_RS06700

3. L-glutamate-5-semialdehyde:NADP+ 5-oxidoreductase (phosphorylating) (rxn02373_c0), EC 1.2.1.41
   NADPH + H+ + L-Glutamyl 5-phosphate → NADP + Phosphate + L-Glutamate5-semialdehyde  (cytosol)
   Genes: CVIB_RS06710

4. L-glutamate 5-semialdehyde dehydratase (spontaneous) (rxn02374_c0)
   L-Glutamate5-semialdehyde → H2O + H+ + 1-Pyrroline-5-carboxylate  (cytosol)

5. L-Proline:NADP+ 5-oxidoreductase (rxn00931_c0), EC 1.5.1.2
   NADP + L-Proline ⇌ NADPH + 2 H+ + 1-Pyrroline-5-carboxylate  (cytosol)
   Genes: CVIB_RS01140

6. L-Proline:NAD+ 5-oxidoreductase (rxn00929_c0), EC 1.5.1.2
   NAD + L-Proline ⇌ NADH + 2 H+ + 1-Pyrroline-5-carboxylate  (cytosol)
   Genes: CVIB_RS01140

7. Acetyl-CoA:L-glutamate N-acetyltransferase (rxn00192_c0), EC 2.3.1.1
   Acetyl-CoA + L-Glutamate → CoA + H+ + N-Acetyl-L-glutamate  (cytosol)
   Genes: CVIB_RS04520

8. N2-Acetyl-L-ornithine:L-glutamate N-acetyltransferase (rxn01636_c0), EC 2.3.1.35
   L-Glutamate + N-Acetylornithine ⇌ Ornithine + N-Acetyl-L-glutamate  (cytosol)
   Genes: CVIB_RS04520

9. Carbamoyl-phosphate:L-ornithine carbamoyltransferase (rxn01019_c0), EC 2.1.3.3
   Ornithine + Carbamoylphosphate → Phosphate + H+ + Citrulline  (cytosol)
   Genes: CVIB_RS04530

10. L-ornithine carboxy-lyase (putrescine-forming) (rxn00470_c0), EC 4.1.1.17
   Ornithine + H+ → CO2 + Putrescine  (cytosol)

11. ATP:N-acetyl-L-glutamate 5-phosphotransferase (rxn01917_c0), EC 2.7.2.8
   ATP + N-Acetyl-L-glutamate ⇌ ADP + n-acetylglutamyl-phosphate  (cytosol)
   Genes: CVIB_RS04525

12. N-acetyl-L-glutamate-5-semialdehyde:NADP+ 5-oxidoreductase (phosphrylating) (rxn02465_c0), EC 1.2.1.38
   NADPH + H+ + n-acetylglutamyl-phosphate → NADP + Phosphate + 2-Acetamido-5-oxopentanoate  (cytosol)
   Genes: CVIB_RS04515

13. 4-Guanidinobutanamide amidohydrolase (rxn02275_c0), EC 3.5.1.4
   H2O + 4-Guanidinobutanamide → NH3 + 4-Guanidinobutanoate  (cytosol)
   Genes: CVIB_RS06900

14. Agmatine iminohydrolase (rxn01029_c0), EC 3.5.3.12
   H2O + Agmatine → NH3 + N-Carbamoylputrescine  (cytosol)
   Genes: CVIB_RS06890